Path2Models BMID000000141844: Valine, leucine and isoleucine degradation
Organism: Thermovibrio ammonificans (strain DSM 15698 / JCM 12110 / HB-1)
8 reactions and 14 genes.
The model assigns no subsystems; reactions are grouped by the KEGG pathway of their KEGG reaction, so a group may be only a fragment of its pathway. Arrows are two-way because the pipeline did not curate directions.

1. L-Isoleucine:oxygen oxidoreductase (deaminating) (MNXR5949_i), EC 1.4.3.2
   H2O + L-isoleucine zwitterion + dioxygen <-> NH4(+) + hydrogen peroxide + (S)-3-methyl-2-oxovalerate  (intracellular)
   Genes: Theam_0842 or Theam_1095

2. L-Isoleucine:2-oxoglutarate aminotransferase (MNXR31743_i), EC 2.6.1.42, 2.6.1.67
   2-oxoglutarate + L-isoleucine zwitterion <-> (S)-3-methyl-2-oxovalerate + L-glutamate  (intracellular)
   Genes: Theam_0842 or Theam_1095 or MetaCyc_GI3X_1119_MONOMER

3. L-Valine:2-oxoglutarate aminotransferase (MNXR32586_i), EC 2.6.1.42, 2.6.1.6
   3-methyl-2-oxobutanoate + L-glutamate <-> L-valine zwitterion + 2-oxoglutarate  (intracellular)
   Genes: Theam_0842 or Theam_1095 or MetaCyc_GI3X_1119_MONOMER

4. L-Leucine:2-oxoglutarate aminotransferase (MNXR31792_i), EC 2.6.1.42, 2.6.1.6, 2.6.1.67
   4-methyl-2-oxopentanoate + L-glutamate <-> L-leucine zwitterion + 2-oxoglutarate  (intracellular)
   Genes: Theam_0842 or Theam_1095 or MetaCyc_GI3X_1119_MONOMER

5. L-leucine:NAD+ oxidoreductase (deaminating) (MNXR5732_i), EC 1.4.1.9
   H(+) + NADH(2-) + NH4(+) + 4-methyl-2-oxopentanoate <-> L-leucine zwitterion + H2O + NAD(+)  (intracellular)
   Genes: Theam_0842 or Theam_1095

6. L-Valine:NAD+ oxidoreductase(deaminating) (MNXR14818_i), EC 1.4.1.23, 1.4.1.9
   H(+) + NADH(2-) + NH4(+) + 3-methyl-2-oxobutanoate <-> L-valine zwitterion + H2O + NAD(+)  (intracellular)
   Genes: Theam_0842 or Theam_1095

7. enzyme N6-(dihydrolipoyl)lysine:NAD+ oxidoreductase (MNXR60456_i), EC 1.8.1.4
   H(+) + NADH(2-) + Enzyme N6-(lipoyl)lysine <-> dihydrolipoylprotein + NAD(+)  (intracellular)
   Genes: Theam_1378 or Theam_1379 or Theam_1410 or Theam_1411 or Theam_1412 or Theam_1413 or Theam_1392 or Theam_1393 or Theam_1394 or Theam_1395

8. 3-methyl-2-oxobutanoate:ferredoxin oxidoreductase (decarboxylating;CoA-2-methylpropanoylating) (MNXR57134_i), EC 1.2.7.7
   H(+) + CO(2) + reduced ferredoxin + isobutyryl-CoA <-> CoA + oxidized ferredoxin + 3-methyl-2-oxobutanoate  (intracellular)
   Genes: MetaCyc_GI3X_1435_MONOMER